Cell wall biosynthesis in Bacillus atrophaeus ATCC 9372 1
Subsystem of AGORA2 Bacillus atrophaeus ATCC 9372 1, a genome-scale metabolic model of Bacillus atrophaeus ATCC 9372 1, version 2.01. It holds 78 reactions and 55 genes.

- CMP + 2 H+ + Plasmenylethanolamine ⇌ 1-Alkenyl-2-acylglycerol + CDP-ethanolamine(1-) in the cytosol. R07384, encoded by BATRMS_RS06240 or WP_003329057.1.
- N-Acetyl-beta-D-mannosaminyl-1,4-N-acetyl-D- glucosaminyldiphosphoundecaprenol + 45 CDPglycerol ⇌ 45 CMP + 45 H+ + Prenol-45n teichoic acid in the cytosol. CDP-glycerol polyglycerophosphate glycerophosphotransferase, encoded by (BATRMS_RS11890 or BATRMS_RS12265 or BATRMS_RS11885 or BATRMS_RS12255) and BATRMS_RS11905.
- 45 D-alanine + 45 ATP + Prenol-45n teichoic acid → 45 AMP + 45 H2O + 45 Diphosphate + Prenol-45n teichoic acid-alanine substituted in the cytosol. D-alanine-polyphosphoribitol ligase, encoded by BATRMS_RS01360 and BATRMS_RS01375 and (WP_003326358.1 or BATRMS_RS01365) and BATRMS_RS01370.
- Peptidoglycan polymer (n-1 subunits) + Prenol-45n teichoic acid-alanine substituted ⇌ glycerol teichoic acid (n=45), linked, D-ala substituted + Undecaprenyl phosphate in the cytosol. Teichoic acid D-alanine substituted export, encoded by (BATRMS_RS11875 or BATRMS_RS12245) and BATRMS_RS11880.
- UDP-N-acetyl-alpha-D-glucosamine(2-) + Undecaprenyl phosphate → UMP + Undecaprenyl diphospho N-acetyl-glucosamine in the cytosol. UDP-N-acetylglucosamine:undecaprenylphosphate N-acetylglucosamine -1-phosphate transferase (EC 2.7.8.33), encoded by BATRMS_RS11795.
- H2O + 30 UDP-N-acetyl-D-galactosamine(2-) + 30 UDPglucose ⇌ minor teichoic acid (acetylgalactosamine glucose phosphate, n=30) + 30 UDP + 30 UMP in the cytosol. Minor teichoic acid synthesis (n=30), no gene assigned.
- 45 UDP-N-acetyl-D-galactosamine(2-) + 45 UDP-D-glucuronate ⇌ 45 H+ + teichuronic acid (GlcA + GalNac, 45 repeating unit) + 45 UDP + 45 UMP in the cytosol. teichuronic acid n=45 unlinked GalNAc-GlcA repeated, encoded by BATRMS_RS11815 and BATRMS_RS11830 and BATRMS_RS11810 and BATRMS_RS11805 and BATRMS_RS11825 and BATRMS_RS11800.
- UDP-N-acetylmuramoyl-L-alanyl-gamma-D-glutamyl-L-lysyl-D-alanyl-D-alanine + Undecaprenyl phosphate → Undecaprenyl-diphospho-N-acetylmuramoyl-L-alanyl-gamma-D-glutamyl-L-lysyl-D-alanyl-D-alanine + UMP in the cytosol. phospho-N-acetylmuramoyl-pentapeptide-transferase (gamma-glutamate) (EC 2.7.8.13), encoded by BATRMS_RS06240 or WP_003329057.1.
- Undecaprenyl-diphospho-N-acetylmuramoyl-L-alanyl-gamma-D-glutamyl-L-lysyl-D-alanyl-D-alanine + UDP-N-acetyl-alpha-D-glucosamine(2-) → H+ + Undecaprenyl-diphospho-N-acetylmuramoyl-(N-acetylglucosamine)-L-alanyl-gamma-D-glutamyl-L-lysyl-D-alanyl-D-alanine + UDP in the cytosol. UDP-N-acetylglucosamine-N-acetylmuramyl-(pentapeptide)pyrophosphoryl-undecaprenol N-acetylglucosamine transferase (EC 2.4.1.227), encoded by WP_003329051.1 or BATRMS_RS06225.
- ATP + Ammonium + Undecaprenyl-diphospho-N-acetylmuramoyl-(N-acetylglucosamine)-L-alanyl-gamma-D-glutamyl-L-lysyl-D-alanyl-D-alanine → ADP + H+ + phosphate + Undecaprenyl-diphospho-N-acetylmuramoyl-(N-acetylglucosamine)-L-alanyl-D-isoglutaminyl-L-lysyl-D-alanyl-D-alanine in the cytosol. glutamine synthetase (uaaGgla) (EC 6.3.1.2), encoded by BATRMS_RS05100.
- Undecaprenyl phosphate + UDP-N-acetylmuramoyl-L-alanyl-D-glutamyl-meso-2,6-diaminopimeloyl-D-alanyl-D-alanine → Undecaprenyl-diphospho-N-acetylmuramoyl-L-alanyl-D-glutamyl-meso-2,6-diaminopimeloyl-D-alanyl-D-alanine + UMP in the cytosol. phospho-N-acetylmuramoyl-pentapeptide-transferase (meso-2,6-diaminopimelate) (EC 2.7.8.13), encoded by BATRMS_RS06240 or WP_003329057.1.
- UDP-N-acetyl-alpha-D-glucosamine(2-) + Undecaprenyl-diphospho-N-acetylmuramoyl-L-alanyl-D-glutamyl-meso-2,6-diaminopimeloyl-D-alanyl-D-alanine → H+ + Undecaprenyl-diphospho-N-acetylmuramoyl-(N-acetylglucosamine)-L-ala-D-glu-meso-2,6-diaminopimeloyl-D-ala-D-ala + UDP in the cytosol. UDP-N-acetylglucosamine-N-acetylmuramyl-(pentapeptide)pyrophosphoryl-undecaprenol N-acetylglucosamine transferase (EC 2.4.1.227), encoded by BATRMS_RS06225 or WP_003329051.1.
- ATP + Ammonium + Undecaprenyl-diphospho-N-acetylmuramoyl-(N-acetylglucosamine)-L-ala-D-glu-meso-2,6-diaminopimeloyl-D-ala-D-ala → ADP + H+ + phosphate + Undecaprenyl-diphospho-N-acetylmuramoyl-(N-acetylglucosamine)-L-alanyl-D-glutaminyl-meso-2,6-diaminopimeloyl-D-alanyl-D-alanine in the cytosol. glutamine synthetase (uaagmda) (EC 6.3.1.2), encoded by BATRMS_RS05100.
- Peptidoglycan polymer (n-1 subunits) + H+ + Undecaprenyl-diphospho-N-acetylmuramoyl-(N-acetylglucosamine)-L-ala-D-glu-meso-2,6-diaminopimeloyl-D-ala-D-ala → Peptidoglycan polymer (n subunits) + CO2 + Undecaprenyl diphosphate in the cytosol. Peptidoglycan subunit synthesis, encoded by BATRMS_RS08780 or BATRMS_RS01840 or BATRMS_RS14200 or BATRMS_RS17925.
- H2O + Undecaprenyl diphosphate → H+ + phosphate + Undecaprenyl phosphate in the cytosol. undecaprenyl-diphosphatase (EC 3.6.1.27), encoded by BATRMS_RS17725 or AAHT65_RS04095 or WP_013390637.1.
- Peptidoglycan polymer (n-1 subunits) + Prenol-45n teichoic acid-glucose substituted ⇌ glycerol teichoic acid (n=45), linked, glucose substituted + Undecaprenyl phosphate in the cytosol. Teichoic acid glucose substituted export, encoded by BATRMS_RS11880 and (BATRMS_RS12245 or BATRMS_RS11875).
- Peptidoglycan polymer (n-1 subunits) + Prenol-45n teichoic acid ⇌ glycerol teichoic acid (n=45), linked, unsubstituted + Undecaprenyl phosphate in the cytosol. Teichoic acid unsubstituted export, encoded by (BATRMS_RS12245 or BATRMS_RS11875) and BATRMS_RS11880.
- Prenol-45n teichoic acid + 45 UDPglucose ⇌ 45 H+ + Prenol-45n teichoic acid-glucose substituted + 45 UDP in the cytosol. Polyglycerol-phosphate alpha-glucosyltransferase, no gene assigned.
- Ethanolamine → Acetaldehyde + Ammonium in the cytosol. Ethanolamine ammonia-lyase (EC 4.3.1.7), encoded by BATRMS_RS16950 or WP_003328473.1.
- Ethanolamine + phosphate → (2-Aminoethyl)phosphonate + Hydrogen peroxide in the cytosol. Ethanolamine phosphorylase (EC 4.99.1.-), encoded by WP_003329007.1.
- Acetyl-CoA + D-Glucosamine 1-phosphate → N-Acetyl-D-glucosamine 1-phosphate + CoA + H+ in the cytosol. glucosamine-1-phosphate N-acetyltransferase (EC 2.3.1.157), encoded by 903520.3.3979_5_4.peg.
- ATP + Ammonium + Undecaprenyl-diphospho-N-acetylmuramoyl-(N-acetylglucosamine)-L-alanyl-D-glutamyl-L-lysyl-D-alanyl-D-alanine → ADP + H+ + phosphate + Undecaprenyl-diphospho-N-acetylmuramoyl-(N-acetylglucosamine)-L-alanyl-D-glutaminyl-L-lysyl-D-alanyl-D-alanine in the cytosol. glutamine synthetase (uaaAgld) (EC 6.3.1.2), encoded by BATRMS_RS05100.
- Glycerol 3-phosphate + fa6coa,Iso-C16:0 CoA Isohexadecanoyl-CoA ⇌ 1-hexadecanoyl-sn-glycerol 3-phosphate + CoA in the cytosol. Hexadecanoyl(palmitoyl)-glycerol-3-phosphate O-acyltransferase, encoded by plsY or (BATRMS_RS10575 and BATRMS_RS05890).
- 1,2-Diisoheptadecanoyl-sn-glycerol + UDPglucose ⇌ H+ + Monoglucosyl-1,2 diisoheptadecanoylglycerol + UDP in the cytosol. isoheptadecanoyl-UDP-glucosyltransferase (monoglucosyl), encoded by BATRMS_RS07185 or BATRMS_RS14005.
- Monoglucosyl-1,2 diisoheptadecanoylglycerol + UDPglucose ⇌ Diglucosyl-1,2 diisoheptadecanoylglycerol + H+ + UDP in the cytosol. isoheptadecanoyl-UDP-glucosyltransferase (diglucosyl), encoded by BATRMS_RS14005 or BATRMS_RS07185.
- 24 CDPglycerol + Diglucosyl-1,2 diisoheptadecanoylglycerol ⇌ 24 CMP + 24 H+ + Isoheptadecanoyllipoteichoic acid (n=24), linked, unsubstituted in the cytosol. isoheptadecanoyl-lipoteichoic acid synthesis (n=24), linked, unsubstituted (EC 2.7.8.12), encoded by BATRMS_RS11890 or BATRMS_RS12265 or BATRMS_RS11885 or BATRMS_RS12255.
- 24 D-alanine + 24 ATP + Isoheptadecanoyllipoteichoic acid (n=24), linked, unsubstituted → 24 AMP + 24 H2O + Isoheptadecanoyllipoteichoic acid (n=24), linked, D-alanine substituted + 24 Diphosphate in the cytosol. Isoheptadecanoyl-lipoteichoic acid synthesis n=24 unlinked D-alanine substituted, encoded by BATRMS_RS01360.
- Isoheptadecanoyllipoteichoic acid (n=24), linked, unsubstituted + 24 UDP-N-acetyl-alpha-D-glucosamine(2-) ⇌ 24 H+ + Isoheptadecanoyllipoteichoic acid (n=24), linked, N-acetyl-D-glucosamine + 24 UDP in the cytosol. isoheptadecanoyl-lipoteichoic acid synthesis (n=24), linked, N-acetylglucosamine substituted (EC 2.7.8.-), encoded by BATRMS_RS11795.
- 1,2-Diisopentadecanoyl-sn-glycerol + UDPglucose ⇌ H+ + Monoglucosyl-1,2 diisopentadecanoylglycerol + UDP in the cytosol. isopentadecanoyl-UDP-glucosyltransferase (monoglucosyl), encoded by BATRMS_RS07185 or BATRMS_RS14005.
- Monoglucosyl-1,2 diisopentadecanoylglycerol + UDPglucose ⇌ Diglucosyl-1,2 diisopentadecanoylglycerol + H+ + UDP in the cytosol. isopentadecanoyl-UDP-glucosyltransferase (diglucosyl), encoded by BATRMS_RS14005 or BATRMS_RS07185.
- 24 CDPglycerol + Diglucosyl-1,2 diisopentadecanoylglycerol ⇌ 24 CMP + 24 H+ + Isopentadecanoyllipoteichoic acid (n=24), linked, unsubstituted in the cytosol. isopentadecanoyl-lipoteichoic acid synthesis (n=24), linked, unsubstituted (EC 2.7.8.12), encoded by BATRMS_RS11885 or BATRMS_RS12255 or BATRMS_RS11890 or BATRMS_RS12265.
- 24 D-alanine + 24 ATP + Isopentadecanoyllipoteichoic acid (n=24), linked, unsubstituted → 24 AMP + 24 H2O + Isopentadecanoyllipoteichoic acid (n=24), linked, D-alanine substituted + 24 Diphosphate in the cytosol. Isopentadecanoyl-lipoteichoic acid synthesis n=24 unlinked D-alanine substituted, encoded by BATRMS_RS01360.
- Isopentadecanoyllipoteichoic acid (n=24), linked, unsubstituted + 24 UDP-N-acetyl-alpha-D-glucosamine(2-) ⇌ 24 H+ + Isopentadecanoyllipoteichoic acid (n=24), linked, N-acetyl-D-glucosamine + 24 UDP in the cytosol. isopentadecanoyl-lipoteichoic acid synthesis (n=24), linked, N-acetylglucosamine substituted (EC 2.7.8.-), encoded by BATRMS_RS11795.
- 1,2-Diisotetradecanoyl-sn-glycerol + UDPglucose ⇌ H+ + Monoglucosyl-1,2 diisotetradecanoylglycerol + UDP in the cytosol. isotetradecanoyl-UDP-glucosyltransferase (monoglucosyl), encoded by BATRMS_RS07185 or BATRMS_RS14005.
- Monoglucosyl-1,2 diisotetradecanoylglycerol + UDPglucose ⇌ Diglucosyl-1,2 diisotetradecanoylglycerol + H+ + UDP in the cytosol. isotetradecanoyl-UDP-glucosyltransferase (diglucosyl), encoded by BATRMS_RS14005 or BATRMS_RS07185.
- 24 CDPglycerol + Diglucosyl-1,2 diisotetradecanoylglycerol ⇌ 24 CMP + 24 H+ + Isotetradecanoyllipoteichoic acid (n=24), linked, unsubstituted in the cytosol. isotetradecanoyl-lipoteichoic acid synthesis (n=24), linked, unsubstituted (EC 2.7.8.12), encoded by BATRMS_RS12255 or BATRMS_RS11885 or BATRMS_RS11890 or BATRMS_RS12265.
- 24 D-alanine + 24 ATP + Isotetradecanoyllipoteichoic acid (n=24), linked, unsubstituted → 24 AMP + 24 H2O + Isotetradecanoyllipoteichoic acid (n=24), linked, D-alanine substituted + 24 Diphosphate in the cytosol. Isotetradecanoyl-lipoteichoic acid synthesis n=24 unlinked D-alanine substituted, encoded by BATRMS_RS01360.
- Isotetradecanoyllipoteichoic acid (n=24), linked, unsubstituted + 24 UDP-N-acetyl-alpha-D-glucosamine(2-) ⇌ 24 H+ + Isotetradecanoyllipoteichoic acid (n=24), linked, N-acetyl-D-glucosamine + 24 UDP in the cytosol. isotetradecanoyl-lipoteichoic acid synthesis (n=24), linked, N-acetylglucosamine substituted (EC 2.7.8.-), encoded by BATRMS_RS11795.
- 1,2-Diisohexadecanoyl-sn-glycerol + UDPglucose ⇌ H+ + Monoglucosyl-1,2 diisohexadecanoylglycerol + UDP in the cytosol. isohexadecanoyl-UDP-glucosyltransferase (monoglucosyl), encoded by BATRMS_RS07185 or BATRMS_RS14005.
- Monoglucosyl-1,2 diisohexadecanoylglycerol + UDPglucose ⇌ Diglucosyl-1,2 diisohexadecanoylglycerol + H+ + UDP in the cytosol. isohexadecanoyl-UDP-glucosyltransferase (diglucosyl), encoded by BATRMS_RS07185 or BATRMS_RS14005.
- 24 CDPglycerol + Diglucosyl-1,2 diisohexadecanoylglycerol ⇌ 24 CMP + 24 H+ + Isohexadecanoyllipoteichoic acid (n=24), linked, unsubstituted in the cytosol. isohexadecanoyl-lipoteichoic acid synthesis (n=24), linked, unsubstituted (EC 2.7.8.12), encoded by BATRMS_RS12255 or BATRMS_RS11885 or BATRMS_RS12265 or BATRMS_RS11890.
- 24 D-alanine + 24 ATP + Isohexadecanoyllipoteichoic acid (n=24), linked, unsubstituted → 24 AMP + 24 H2O + Isohexadecanoyllipoteichoic acid (n=24), linked, D-alanine substituted + 24 Diphosphate in the cytosol. Isohexadecanoyl-lipoteichoic acid synthesis n=24 unlinked D-alanine substituted, encoded by BATRMS_RS01360.
- Isohexadecanoyllipoteichoic acid (n=24), linked, unsubstituted + 24 UDP-N-acetyl-alpha-D-glucosamine(2-) ⇌ 24 H+ + Isohexadecanoyllipoteichoic acid (n=24), linked, N-acetyl-D-glucosamine + 24 UDP in the cytosol. isohexadecanoyl-lipoteichoic acid synthesis (n=24), linked, N-acetylglucosamine substituted (EC 2.7.8.-), encoded by BATRMS_RS11795.
- 1,2-Diacyl-sn-glycerol (ditetradecanoyl, n-C14:0) + UDPglucose ⇌ H+ + Monoglucosyl-1,2 dimyristoylglycerol + UDP in the cytosol. Myristoyl-UDP-glucosyltransferase monoglucosyl, encoded by BATRMS_RS14005 or BATRMS_RS07185.
- Monoglucosyl-1,2 dimyristoylglycerol + UDPglucose ⇌ Diglucosyl-1,2 dimyristoylglycerol + H+ + UDP in the cytosol. Myristoyl-UDP-glucosyltransferase diglucosyl, encoded by BATRMS_RS14005 or BATRMS_RS07185.
- 24 CDPglycerol + Diglucosyl-1,2 dimyristoylglycerol ⇌ 24 CMP + 24 H+ + Myristoyllipoteichoic acid (n=24), linked, unsubstituted in the cytosol. myristoyl-lipoteichoic acid synthesis (n=24), linked, unsubstituted (EC 2.7.8.12), encoded by BATRMS_RS11885 or BATRMS_RS12255 or BATRMS_RS11890 or BATRMS_RS12265.
- 24 D-alanine + 24 ATP + Myristoyllipoteichoic acid (n=24), linked, unsubstituted → 24 AMP + 24 H2O + Myristoyllipoteichoic acid (n=24), linked, D-alanine substituted + 24 Diphosphate in the cytosol. Myristoyl-lipoteichoic acid synthesis n=24 unlinked D-alanine substituted, encoded by BATRMS_RS01360.
- Myristoyllipoteichoic acid (n=24), linked, unsubstituted + 24 UDP-N-acetyl-alpha-D-glucosamine(2-) ⇌ 24 H+ + Myristoyllipoteichoic acid (n=24), linked, N-acetyl-D-glucosamine + 24 UDP in the cytosol. myristoyl-lipoteichoic acid synthesis (n=24), linked, N-acetylglucosamine substituted (EC 2.7.8.-), encoded by BATRMS_RS11795.
- dTDP-4-oxo-2,6-dideoxy-D-glucose ⇌ dTDP-4-oxo-2,6-dideoxy-L-mannose in the cytosol. dTDP-4-oxo-2,6-dideoxy-D-glucose 3,5-epimerase, encoded by BATRMS_RS02955.
- dTDP-4-oxo-2,6-dideoxy-alpha-D-glucose ⇌ dTDP-4-oxo-2,6-dideoxy-L-glucose in the cytosol. dTDP-4-oxo-2,6-dideoxy-L-glucose epimerase, encoded by BATRMS_RS02955.
- D-Glucosamine 1-phosphate ⇌ D-Glucosamine 6-phosphate in the cytosol. phosphoglucosamine mutase (EC 5.4.2.10), encoded by 903520.3.3851_3.peg.
- 1,2-Diacyl-sn-glycerol (dihexadecanoyl, n-C16:0) + UDPglucose ⇌ H+ + Monoglucosyl-1,2 dipalmitoylglycerol + UDP in the cytosol. Palmitoyl-UDP-glucosyltransferase monoglucosyl, encoded by BATRMS_RS07185 or BATRMS_RS14005.
- Monoglucosyl-1,2 dipalmitoylglycerol + UDPglucose ⇌ Diglucosyl-1,2 dipalmitoylglycerol + H+ + UDP in the cytosol. Palmitoyl-UDP-glucosyltransferase diglucosyl, encoded by BATRMS_RS14005 or BATRMS_RS07185.
- 24 CDPglycerol + Diglucosyl-1,2 dipalmitoylglycerol ⇌ 24 CMP + 24 H+ + Palmitoyllipoteichoic acid (n=24), linked, unsubstituted in the cytosol. palmitoyl-lipoteichoic acid synthesis (n=24), linked, unsubstituted (EC 2.7.8.12), encoded by BATRMS_RS11885 or BATRMS_RS12255 or BATRMS_RS12265 or BATRMS_RS11890.
- 24 D-alanine + 24 ATP + Palmitoyllipoteichoic acid (n=24), linked, unsubstituted → 24 AMP + 24 H2O + Palmitoyllipoteichoic acid (n=24), linked, D-alanine substituted + 24 Diphosphate in the cytosol. Palmitoyl-lipoteichoic acid synthesis n=24 unlinked D-alanine substituted, encoded by BATRMS_RS01360.
- Palmitoyllipoteichoic acid (n=24), linked, unsubstituted + 24 UDP-N-acetyl-alpha-D-glucosamine(2-) ⇌ 24 H+ + Palmitoyllipoteichoic acid (n=24), linked, N-acetyl-D-glucosamine + 24 UDP in the cytosol. palmitoyl-lipoteichoic acid synthesis (n=24), linked, N-acetylglucosamine substituted (EC 2.7.8.-), encoded by BATRMS_RS11795.
- Glycerol 3-phosphate + Stearoyl-CoA (n-C18:0CoA) → 1-octadecanoyl-sn-glycerol 3-phosphate + CoA in the cytosol. Stearoyl-glycerol-3-phosphate O-acyltransferase, encoded by plsY or (BATRMS_RS10575 and BATRMS_RS05890).
- 1,2-Diacyl-sn-glycerol (dioctadecanoyl, n-C18:0) + UDPglucose → H+ + Monoglucosyl-1,2 distearoylglycerol + UDP in the cytosol. Stearoyl-UDP-glucosyltransferase monoglucosyl, encoded by BATRMS_RS07185 or BATRMS_RS14005.
- Monoglucosyl-1,2 distearoylglycerol + UDPglucose → Diglucosyl-1,2 distearoylglycerol + H+ + UDP in the cytosol. Stearoyl-UDP-glucosyltransferase diglucosyl, encoded by BATRMS_RS07185 or BATRMS_RS14005.
- 24 CDPglycerol + Diglucosyl-1,2 distearoylglycerol ⇌ 24 CMP + 24 H+ + Stearoyllipoteichoic acid (n=24), linked, unsubstituted in the cytosol. stearoyl-lipoteichoic acid synthesis (n=24), linked, unsubstituted (EC 2.7.8.12), encoded by BATRMS_RS11890 or BATRMS_RS12265 or BATRMS_RS11885 or BATRMS_RS12255.
- 24 D-alanine + 24 ATP + Stearoyllipoteichoic acid (n=24), linked, unsubstituted → 24 AMP + 24 H2O + 24 Diphosphate + Stearoyllipoteichoic acid (n=24), linked, D-alanine substituted in the cytosol. Stearoyl-lipoteichoic acid synthesis n=24 unlinked D-alanine substituted, encoded by BATRMS_RS01360.
- Stearoyllipoteichoic acid (n=24), linked, unsubstituted + 24 UDP-N-acetyl-alpha-D-glucosamine(2-) ⇌ 24 H+ + Stearoyllipoteichoic acid (n=24), linked, N-acetyl-D-glucosamine + 24 UDP in the cytosol. stearoyl-lipoteichoic acid synthesis (n=24), linked, N-acetylglucosamine substituted (EC 2.7.8.-), encoded by BATRMS_RS11795.
- Glycerol 3-phosphate + Tetradecanoyl-CoA (n-C14:0CoA) ⇌ 1-tetradecanoyl-sn-glycerol 3-phosphate + CoA in the cytosol. Tetradecanoyl-CoA(myristoyl)-glycerol-3-phosphate O-acyltransferase, encoded by plsY or (BATRMS_RS10575 and BATRMS_RS05890).
- dTDP-4-dehydro-6-deoxy-alpha-D-glucose(2-) + L-glutamate → 2-Oxoglutarate + dTDP-4-amino-4,6-dideoxy-D-galactose in the cytosol. dTDP-4-amino-4,6-dideoxy-D-glucose transaminase (EC 2.6.1.59), encoded by BATRMS_RS11060.
- 24 CDPglycerol + Diglucosyl-1,2 dianteisopentadecanoylglycerol ⇌ Anteisopentadecanoyllipoteichoic acid (n=24), linked, unsubstituted + 24 CMP + 24 H+ in the cytosol. anteisopentadecanoyl-lipoteichoic acid synthesis (n=24), linked, unsubstituted (EC 2.7.8.12), encoded by BATRMS_RS11890 or BATRMS_RS12265 or BATRMS_RS12255 or BATRMS_RS11885.
- Anteisopentadecanoyllipoteichoic acid (n=24), linked, unsubstituted + 24 D-alanine + 24 ATP → Anteisopentadecanoyllipoteichoic acid (n=24), linked, D-alanine substituted + 24 AMP + 24 H2O + 24 Diphosphate in the cytosol. Anteisopentadecanoyl-lipoteichoic acid synthesis n=24 unlinked D-alanine substituted, encoded by BATRMS_RS01360.
- Anteisopentadecanoyllipoteichoic acid (n=24), linked, unsubstituted + 24 UDP-N-acetyl-alpha-D-glucosamine(2-) ⇌ Anteisopentadecanoyllipoteichoic acid (n=24), linked, N-acetyl-D-glucosamine + 24 H+ + 24 UDP in the cytosol. anteisopentadecanoyl-lipoteichoic acid synthesis (n=24), linked, N-acetylglucosamine substituted (EC 2.7.8.-), encoded by BATRMS_RS11795.
- 24 CDPglycerol + Diglucosyl-1,2 dianteisoheptadecanoylglycerol ⇌ Anteisoheptadecanoyllipoteichoic acid (n=24), linked, unsubstituted + 24 CMP + 24 H+ in the cytosol. anteisoheptadecanoyl-lipoteichoic acid synthesis (n=24), linked, unsubstituted (EC 2.7.8.12), encoded by BATRMS_RS12265 or BATRMS_RS11890 or BATRMS_RS11885 or BATRMS_RS12255.
- Anteisoheptadecanoyllipoteichoic acid (n=24), linked, unsubstituted + 24 D-alanine + 24 ATP → Anteisoheptadecanoyllipoteichoic acid (n=24), linked, D-alanine substituted + 24 AMP + 24 H2O + 24 Diphosphate in the cytosol. Anteisoheptadecanoyl-lipoteichoic acid synthesis n=24 unlinked D-alanine substituted, encoded by BATRMS_RS01360.
- Anteisoheptadecanoyllipoteichoic acid (n=24), linked, unsubstituted + 24 UDP-N-acetyl-alpha-D-glucosamine(2-) ⇌ Anteisoheptadecanoyllipoteichoic acid (n=24), linked, N-acetyl-D-glucosamine + 24 H+ + 24 UDP in the cytosol. anteisoheptadecanoyl-lipoteichoic acid synthesis (n=24), linked, N-acetylglucosamine substituted (EC 2.7.8.-), encoded by BATRMS_RS11795.
- H+ + NADPH + UDP-N-acetyl-3-O-(1-carboxyvinyl)-D-glucosamine → NADP+ + UDP-N-acetylmuramate in the cytosol. UDP-N-acetylenolpyruvoylglucosamine reductase (EC 1.1.1.158), encoded by WP_003329050.1 or BATRMS_RS06220.
- L-alanine + ATP + UDP-N-acetylmuramate → ADP + H+ + phosphate + UDP-N-acetylmuramoyl-L-alanine in the cytosol. UDP-N-acetylmuramoyl-L-alanine synthetase (EC 6.3.2.8), encoded by BATRMS_RS03460 or WP_003324990.1.
- ATP + D-Glutamate + UDP-N-acetylmuramoyl-L-alanine → ADP + H+ + phosphate + UDP-N-acetylmuramoyl-L-alanyl-D-glutamate in the cytosol. UDP-N-acetylmuramoyl-L-alanyl-D-glutamate synthetase (EC 6.3.2.9), encoded by BATRMS_RS06235 or WP_013390507.1.
- ATP + L-lysine + UDP-N-acetylmuramoyl-L-alanyl-D-glutamate ⇌ ADP + H+ + phosphate + UDP-N-acetylmuramoyl-L-alanyl-alpha-D-glutamyl-L-lysine in the cytosol. UDP-N-acetylmuramoyl-L-alanyl-D-glutamate:L-lysine ligase, encoded by WP_003325408.1 or BATRMS_RS15890.
- meso-2,6-Diaminoheptanedioate + ATP + UDP-N-acetylmuramoyl-L-alanyl-D-glutamate → ADP + H+ + phosphate + UDP-N-acetylmuramoyl-L-alanyl-D-gamma-glutamyl-meso-2,6-diaminopimelate in the cytosol. UDP-N-acetylmuramoyl-L-alanyl-D-glutamyl-meso-2,6-diaminopimelate synthetase (EC 6.3.2.13), encoded by BATRMS_RS06245.
- D-Alanyl-D-alanine + ATP + UDP-N-acetylmuramoyl-L-alanyl-D-gamma-glutamyl-meso-2,6-diaminopimelate → ADP + H+ + phosphate + UDP-N-acetylmuramoyl-L-alanyl-D-glutamyl-meso-2,6-diaminopimeloyl-D-alanyl-D-alanine in the cytosol. UDP-N-acetylmuramoyl-L-alanyl-D-glutamyl-meso-2,6-diaminopimeloyl-D-alanyl-D-alanine synthetase (EC 6.3.2.15), no gene assigned.
- Farnesyl diphosphate + 8 Isopentenyl diphosphate → 8 Diphosphate + Undecaprenyl diphosphate in the cytosol. Undecaprenyl diphosphate synthase (EC 2.5.1.31), encoded by BATRMS_RS05570.
- 2-Octaprenyl-6-methoxy-1,4-benzoquinone + S-Adenosyl-L-methionine → 2-Octaprenyl-3-methyl-6-methoxy-1,4-benzoquinone + S-Adenosyl-L-homocysteine + H+ in the cytosol. URFGTT (EC 2.1.1.-), encoded by 903520.3.3102_13.peg.